EMBL GEMs Campylobacter sputorum bv faecalis CCUG 20703: Fatty Acid Metabolism
Organism: Campylobacter sputorum bv faecalis CCUG 20703
4 reactions.
The model file names no subsystems; reactions are grouped by the subsystem or pathway that their identifiers have in BiGG, VMH, KEGG or MetaCyc, so a group may be only a fragment of its pathway.

1. Fatty acid oxidation (tetradecanoate)
   ATP + 7 CoA + 6 FAD + 6 H2O + 6 NAD+ + Tetradecanoate (n-C14:0) → 7 Acetyl-CoA + AMP + 6 FADH2 + 6 H+ + 6 NADH + Diphosphate  (cytosol)

2. FAO10
   ATP + 9 CoA + 7 FAD + 8 H2O + 8 NAD+ + Octadecenoate (n-C18:1) → 9 Acetyl-CoA + AMP + 7 FADH2 + 8 H+ + 8 NADH + Diphosphate  (cytosol)

3. FAO11
   ATP + 8 CoA + 6 FAD + 7 H2O + Hexadecenoate (n-C16:1) + 7 NAD+ → 8 Acetyl-CoA + AMP + 6 FADH2 + 7 H+ + 7 NADH + Diphosphate  (cytosol)

4. Fatty acid oxidation (octadecanoate)
   ATP + 9 CoA + 8 FAD + 8 H2O + 8 NAD+ + Octadecanoate (n-C18:0) → 9 Acetyl-CoA + AMP + 8 FADH2 + 8 H+ + 8 NADH + Diphosphate  (cytosol)